Ascorbate and aldarate metabolism in Peribacillus simplex
Subsystem of KBase model GCF_001578185.1, a genome-scale metabolic model of Peribacillus simplex. It holds 4 reactions and 3 genes.
The model file names no subsystems; reactions are grouped by the subsystem or pathway that their identifiers have in BiGG, VMH, KEGG or MetaCyc, so a group may be only a fragment of its pathway.

1. galactarate hydro-lyase (5-dehydro-4-deoxy-D-glucarate-forming) (rxn03887_c0), EC 4.2.1.42
   D-Mucic acid → H2O + 5-Dehydro-4-deoxy-D-glucarate  (cytosol)
   Genes: UP17_RS19515
   KEGG R05608

2. 5-Dehydro-4-deoxy-D-glucarate hydro-lyase (decarboxylating) (rxn01634_c0), EC 4.2.1.41
   H+ + 5-Dehydro-4-deoxy-D-glucarate → H2O + CO2 + 2,5-Dioxopentanoate  (cytosol)
   Genes: UP17_RS19525
   KEGG R02279

3. D-glucarate hydro-lyase (rxn07845_c0), EC 4.2.1.40
   D-Glucarate → H2O + 2-Dehydro-3-deoxy-D-glucarate  (cytosol)
   Genes: UP17_RS19535
   KEGG R08056

4. D-Glucarate hydro-lyase (rxn01989_c0), EC 4.2.1.40
   D-Glucarate → H2O + 5-Dehydro-4-deoxy-D-glucarate  (cytosol)
   Genes: UP17_RS19535
   KEGG R02752